Isolated in Homo sapiens
Subsystem of model_modified (SysBioChalmers/EnzymeConstrained_humanModels), a genome-scale metabolic model of Homo sapiens. It holds 19 reactions and 464 genes.

- cocaine + H2O => benzoate + ecgonine-methyl ester + H+ in the cytosol. Carboxylesterase (EC 3.1.1.1, 3.1.1.84, 3.1.1.56), encoded by CES5A or CES3 or CES2 or CES1.
- cocaine + H2O => benzoate + ecgonine-methyl ester + H+ in the endoplasmic reticulum. HMR_8645 (EC 3.1.1.84), encoded by CES2.
- H2O + isomaltose => 2 glucose in the extracellular. HMR_9465 (EC 3.2.1.10), encoded by SI. PMID 17194452.
- hippurate + SAM => O-methylhippurate + SAH in the cytosol. HMR_9474 (EC 2.1.1.6), encoded by COMT or LRRC51. PMID 4436409.
- 2 H2O + kinetensin => kinetensin 1-3 + kinetensin 4-8 + leucine in the extracellular. HMR_9483 (EC 3.4.21.59), encoded by TPSD1 or TPSAB1 or TPSB2. PMID 1800960.
- GTP + L-hydroxylysine <=> GDP + 5-Phosphonooxy-L-lysine in the cytosol. GTP:5-Hydroxy-L-Lysine O-Phosphotransferase (EC 2.7.1.81), encoded by HYKK.
- H2O + 5-Phosphonooxy-L-lysine => 2-aminoadipate 6-semialdehyde + H+ + NH3 + Pi in the cytosol. 5-Phosphonooxy-L-Lysine Phospho-Lyase (EC 4.2.3.134), encoded by PHYKPL.
- H2O + lactose-6-phosphate => lactose + Pi in the extracellular. HMR_9556 (EC 3.2.1.23), encoded by LCT or GLB1L or GLB1 or TMPPE. PMID 3109378.
- H2O + retinyl palmitate => palmitate + retinol in the extracellular. HMR 9561, encoded by CLPS. PMID 10769148, 8017323.
- gamma-glutamyl-beta-cyanoalanine + H2O => glutamate + H+ + L-3-cyanoalanine in the extracellular. HMR_9571 (EC 2.3.2.2), encoded by GGT5 or GGT1 or GGTLC2 or GGT7 or ENSG00000133475 or GGT6. PMID 1968061.
- glutamate + 2 H+ + L-3-cyanoalanine => CO2 + gamma-glutamyl-3-aminopropiononitrile + H2O in the extracellular. HMR_9572 (EC 2.3.2.2), encoded by GGT5 or GGT1 or GGTLC2 or GGT7 or ENSG00000133475 or GGT6. PMID 1968061.
- 2 [phosphorylase B] + 4 ATP => [phosphorylase A] + 4 ADP in the cytosol. HMR_9488 (EC 2.7.11.19), encoded by PHKA2 or PHKA1 or PHKB or CALM2 or PHKG2 or CALM3 or PHKG1 or CALM1.
- [phosphorylase A] + 4 H2O => 2 [phosphorylase B] + 4 Pi in the cytosol. HMR_9489 (EC 3.1.3.17), no gene assigned.
- m00190c + ATP => [myosin light chain]-phosphate + ADP in the cytosol. HMR_9493 (EC 2.7.11.18), encoded by MYLK or MYLK2 or OBSL1 or MYLK3 or MYLK4.
- [myosin light chain]-phosphate + H2O => m00190c + Pi in the cytosol. HMR_9494 (EC 3.1.3.53), no gene assigned.
- [pyruvate dehydrogenase (acetyl transferring)]-phosphate + H2O => [pyruvate dehydrogenase (acetyl transferring)] + Pi in the cytosol. HMR_9516 (EC 3.1.3.43), encoded by PDP1 or PDP2.
- [pyruvate dehydrogenase (acetyl transferring)] + ATP => [pyruvate dehydrogenase (acetyl transferring)]-phosphate + ADP + H+ in the cytosol. HMR_9517 (EC 2.7.11.2), encoded by PDK4 or PDK2 or PDK3 or PDK1.
- [protein] + ATP => ADP + phosphoprotein in the cytosol. HMR_9577 (EC 2.7.11.1, 2.7.11.8, 2.7.11.9, 2.7.11.10, 2.7.11.11, 2.7.11.12, 2.7.11.13, 2.7.11.17, 2.7.11.21, 2.7.11.22, 2.7.11.24, 2.7.11.25, 2.7.11.30, 2.7.12.1, 2.7.12.2), encoded by CAMKK1 or PRKAR2B or MAP3K14 or MAP3K9 or CDKL3 or MARK4 or CDKL5 or CAMK1G or CDK11A or DYRK4 or MAP4K3 or MAP4K5 or CLK1 or PRKCH or VRK2 or MAP2K3 or DAPK2 or TRIO or MAPK9 or EIF2AK2 or CDK14 or CAMK2B or RIOK2 or CDK17 or WNK1 or HIPK2 or PKN2 or MAP2K4 or SLK or PRKCQ or CDK13 or PRKCZ or ROCK1 or MAST4 or MAPK6 or TESK2 or CSNK2A2 or CAMK2A or MAP4K4 or RPS6KA2 or MYO3B or PRKACA or RPS6KA6 or SPEG or MARK2 or STK10 or MAP3K13 or NUAK1 or MARK3 or MAP2K7 or PAK3 or ARAF or MKNK1 or MOK or STK17B or ULK2 or MAP3K4 or MAST2 or EIF2AK1 or NLK or AURKA or MAPKAPK5 or IRAK3 or MAP3K20 or TRPM7 or MAP3K1 or MYO3A or SRPK1 or CDC7 or MAST3 or MKNK2 or MAPK1 or CDKL1 or VRK1 or RPS6KA5 or SGK2 or STK4 or CSNK2A1 or PAK5 or RIOK3 or PIM2 or CDK16 or STK24 or MAPK3 or SGK3 or RIPK2 or IKBKB or STK3 or MAP4K1 or DMPK or VRK3 or AURKC or DYRK1B or AKT2 or PRKD2 or MAST1 or CDK6 or PRKAG2 or LIMK1 or TGFBR1 or TESK1 or MAPK8 or BMPR1A or MAP3K8 or RPS6KB1 or PRKAR1A or MAP2K6 or MAPK10 or HIPK3 or CAMKK2 or MAK or MAPK14 or STK38 or CILK1 or PRP4K or TTK or CERT1 or CLK4 or CSNK1A1 or PRKAR2A or NEK11 or MAPKAPK3 or ACVR2B or NEK4 or ACVR1 or STK16 or PASK or STK25 or PRKD3 or AAK1 or MARK1 or AKT3 or CDK18 or NEK2 or RPS6KA1 or STK11 or SGK1 or TRPM6 or NEK6 or NEK9 or MASTL or ACVR2A or CIT or PKN1 or CDK2 or ACVR1C or RIOK1 or GTF2F1 or STK35 or WNK4 or PRKCG or MAP2K2 or DYRK2 or PKMYT1 or EIF2AK4 or RIPK3 or PRKCSH or STK33 or PAK4 or MAP3K10 or PNCK or LATS1 or PRKAB2 or RAF1 or PRKAA1 or CDK8 or DSTYK or DCLK1 or CSNK1G2 or CDK7 or IRAK2 or CAMK1 or ROCK2 or ERN2 or STK26 or TAOK3 or SRPK2 or MAP3K7 or AMHR2 or CDK4 or ACVR1B or NEK3 or RPS6KC1 or CDK9 or PRPF4 or PIM1 or RIPK1 or NEK1 or MAP2K5 or ENSG00000137843 or CDK15 or PRKG2 or BMPR1B or BMP2K or CDKL2 or ACVRL1 or MAP3K12 or TSSK4 or ULK3 or PDPK1 or MINK1 or CSNK1D or MAPK4 or HUNK or AKT1 or PLK4 or MAP3K6 or PRKACB or DYRK3 or MAP3K21 or CDC42BPA or CAMK2D or PLK2 or MYLK4 or TLK2 or CASK or TAF1 or CAMK2G or PAK1 or ATM or CHEK1 or TAOK2 or LATS2 or CSNK1G3 or NEK7 or UHMK1 or CAMK4 or STK32B or PRKCA or LRRK1 or TNIK or CDK19 or TTN or CDK20 or MAPK13 or BUB1B or SMG1 or DYRK1A or BRAF or PINK1 or PSKH1 or KALRN or PKN3 or BRSK1 or TAOK1 or SIK3 or NEK8 or RPS6KA4 or PRKAA2 or TSSK3 or MAPKAPK2 or HIPK1 or STK36 or TGFBR2 or NUAK2 or PRKCI or SNRK or PRKCD or STK17A or CDK5 or FASTK or PRKACG or WNK2 or MELK or STK32C or ILK or WEE1 or MAPK7 or PRKCB or PLK1 or CDK12 or DAPK3 or ULK4 or MAP4K2 or PBK or MLKL or MAP2K1 or CSNK1G1 or STK32A or BUB1 or MAP3K2 or SIK2 or CDK1 or DCLK2 or PRKCE or CDC42BPG or EIF2AK3 or TP53RK or MOS or OXSR1 or MAP3K11 or PLK3 or BRSK2 or ATR or RPS6KB2 or CLK2 or ULK1 or RPS6KA3 or TSSK6 or ERN1 or GAK or AURKB or CLK3 or PAK2 or MAP3K15 or MAPK15 or LMTK1 or LIMK2 or CAMK1D or RIPK4 or TBK1 or CHEK2 or PRKX or IRAK1 or PRKD1 or SRPK3 or CDK10 or MAPK11 or PRKG1 or BCR or MAPK12 or PRKAR1B or SBK1 or LRRK2 or STK31 or PIK3R4 or WNK3 or DAPK1 or NEK5 or MAP3K5 or IRAK4 or PIM3 or TLK1 or STK39 or CDC42BPB or MAP3K3 or BMPR2 or WHR1 or CSNK2B or CDKL4 or STK38L or CHUK or CSNK1E or WEE2 or CDK11B or CDK3 or PRKDC or IKBKE.
- H2O + phosphoprotein => [protein] + Pi in the cytosol. HMR_9578 (EC 3.1.3.16), encoded by PPP5C or PHLPP2 or CTDP1 or PPP2R3A or PPP2R2C or DUSP13B or DUSP12 or PHLPP1 or SSH1 or PPEF1 or PPM1F or CDKN3 or PPM1A or PPP2CB or PPP2R1A or PPP3CB or DUSP3 or PTPMT1 or DUSP16 or EPM2A or DUSP22 or PPP2CA or PPM1G or PPP6C or PPP1R3C or DUSP1 or DUSP4 or PPP3CC or RPAP2 or STYXL1 or DUSP9 or PPP1R1B or ILKAP or DUSP26 or PPP1R1A or PPP2R1B or PPM1B or DUSP5 or PPP3CA or DUSP6 or SSH2 or DUSP10 or DUSP11 or CTDSP1 or CTDSPL or DUSP15 or PPP4C or PPP2R2B or DUSP2 or DUSP23 or SSU72 or DUSP19 or PPM1K or DUSP7 or PPM1M or UBLCP1 or DUSP18 or ENSG00000167393 or PPM1D or PPP1CA or SSH3 or PPM1E or CTDSP2 or PPP1R2 or DUSP8 or PPP1CC or DUSP28 or DUSP29 or DUSP21 or STYXL2 or PPP1CB or PPP3R1 or PPP2R2A or PGAM5 or DUSP14.